# alpha-Linolenic acid metabolism - Limnohabitans sp. MORI2
KEGG pathway limm00592
Organism: Limnohabitans sp. MORI2 (Prokaryotes > Bacteria > Betaproteobacteria > Limnohabitans)
Genes are placed on KEGG's reference pathway by orthology. The organism may not use every step.
Only part of this genome's gene assignments is listed here.
Class: Metabolism > Lipid metabolism

## Reactions
* 3-Oxo-OPC8-CoA => OPC6-CoA. OPC6-CoA + Acetyl-CoA <=> CoA + 3-Oxo-OPC8-CoA (R07891, EC 2.3.1.16). Catalysed by acetyl-CoA acyltransferase: LMORI2_06420.
* 3-Oxo-OPC6-CoA => OPC4-CoA. OPC4-CoA + Acetyl-CoA <=> CoA + 3-Oxo-OPC6-CoA (R07895, EC 2.3.1.16). Catalysed by acetyl-CoA acyltransferase: LMORI2_06420.
* 3-Oxo-OPC4-CoA => (+)-7-Isojasmonic acid CoA. (+)-7-Isojasmonic acid CoA + Acetyl-CoA <=> CoA + 3-Oxo-OPC4-CoA (R07899, EC 2.3.1.16). Catalysed by acetyl-CoA acyltransferase: LMORI2_06420.
